Tyrosine metabolism in Nocardia pseudobrasiliensis
Subsystem of 45979.5 (emmamglass/ProbioticsAndWomensHealth), a genome-scale metabolic model of Nocardia pseudobrasiliensis. It holds 25 reactions and 28 genes.
The model file names no subsystems; reactions are grouped by the subsystem or pathway that their identifiers have in BiGG, VMH, KEGG or MetaCyc, so a group may be only a fragment of its pathway.
Identifiers like nbr:O3I_022645 are KEGG genes, often of other species, which seem to stand in for this genome's matching genes.

- L-Adrenaline + H2O + O2 → 3,4-Dihydroxymandelaldehyde + H2O2 + Methanamine in the cytosol. Adrenaline Oxidase (EC 1.4.3.4), encoded by nbr:O3I_022645 or ntp:CRH09_31970 or noz:DMB37_35965.
- NADH + H+ + 3,4-Dihydroxymandelaldehyde ⇌ 3,4-Dihydroxyphenylethyleneglycol + NAD in the cytosol. 3,4-Dihydroxyphenylglycolaldehyde Reductase (EC 1.1.1.1), encoded by nno:NONO_c14340 or bts:Btus_1061 or sma:SAVERM_7169 or bts:Btus_1549 or bxe:Bxe_C1266 or ntp:CRH09_16320 or bxe:Bxe_B1066 or nfa:NFA_38820 or hya:HY04AAS1_1631 or bul:BW21_1944 or lbj:LBJ_2359 or bpe:BP0777.
- S-Adenosyl-L-methionine + 3,4-Dihydroxyphenylethyleneglycol ⇌ 3-Methoxy-4-hydroxyphenylethyleneglycol + S-Adenosyl-homocysteine + H+ in the cytosol. S-Adenosyl-L-methionine:catechol O-methyltransferase (EC 2.1.1.6), encoded by ntp:CRH09_21265.
- S-Adenosyl-L-methionine + L-Adrenaline ⇌ S-Adenosyl-homocysteine + H+ + L-Metanephrine in the cytosol. Adrenaline O-Methyltransferase (EC 2.1.1.6), encoded by ntp:CRH09_21265.
- Dihydroxymandelic acid + S-Adenosyl-L-methionine ⇌ Vanillylmandelic acid + S-Adenosyl-homocysteine + H+ in the cytosol. S-Adenosyl-L-methionine:catechol O-methyltransferase (EC 2.1.1.6), encoded by ntp:CRH09_21265.
- S-Adenosyl-L-methionine + Dopamine ⇌ S-Adenosyl-homocysteine + H+ + 3-Methoxytyramine in the cytosol. RXN6666-7 (EC 2.1.1.6), encoded by ntp:CRH09_21265.
- Homoprotocatechuate + S-Adenosyl-L-methionine ⇌ Homovanillate + S-Adenosyl-homocysteine + H+ in the cytosol. S-Adenosyl-L-methionine:catechol O-methyltransferase (EC 2.1.1.25, 2.1.1.6), encoded by ntp:CRH09_21265.
- S-Adenosyl-L-methionine + Arterenol ⇌ S-Adenosyl-homocysteine + H+ + L-Normetanephrine in the cytosol. Noradrenaline O-Methyltransferase (EC 2.1.1.6), encoded by ntp:CRH09_21265.
- L-Normetanephrine + H2O + O2 → 3-Methoxy-4-hydroxyphenylglycolaldehyde + NH3 + H2O2 in the cytosol. Normetanephrine Oxidase (EC 1.4.3.4), encoded by nbr:O3I_022645 or ntp:CRH09_31970 or noz:DMB37_35965.
- 3-Methoxytyramine + H2O + O2 → 3-Methoxy-4-hydroxyphenylacetaldehyde + NH3 + H2O2 in the cytosol. 3-Methoxytyramine:Oxygen Oxidoreductase (Deaminating) (Copper-Containing) (EC 1.4.3.4), encoded by nbr:O3I_022645 or ntp:CRH09_31970 or noz:DMB37_35965.
- L-Metanephrine + H2O + O2 → H2O2 + Methanamine + 3-Methoxy-4-hydroxyphenylglycolaldehyde in the cytosol. Metanephrine Oxidase (EC 1.4.3.4), encoded by nbr:O3I_022645 or ntp:CRH09_31970 or noz:DMB37_35965.
- Arterenol + H2O + O2 → NH3 + H2O2 + 3,4-Dihydroxymandelaldehyde in the cytosol. Noradrenaline Oxidase (EC 1.4.3.4), encoded by nbr:O3I_022645 or ntp:CRH09_31970 or noz:DMB37_35965.
- Maleylpyruvate ⇌ 3-Fumarylpyruvate in the cytosol. 3-Maleylpyruvate cis-trans-isomerase (EC 5.2.1.2, 5.2.1.4), encoded by sdx:C4B68_10310 or ntp:CRH09_01105 or nsn:EXE58_18225.
- 3-Fumarylpyruvate + H2O → Pyruvate + H+ + Fumarate in the cytosol. 3-Fumarylpyruvate Fumarylhydrolase (EC 3.7.1.-, 3.7.1.20, 3.7.1.5), encoded by nfr:ERS450000_02869.
- L-Dopa + O2 → 4-(L-Alanin-3-yl)-2-hydroxy-cis,cis-muconate 6-semialdehyde + H+ in the cytosol. 3,4-Dihydroxy-L-Phenylalanine:Oxygen 4,5-Oxidoreductase (Recyclizing) (EC 1.13.11.-, 1.13.11.29), encoded by mtv:RVBD_0781.
- 3-Hydroxyphenylacetate + NADH + O2 + H+ → H2O + NAD + Homoprotocatechuate in the cytosol. 3-Hydroxyphenylacetate,NADH:oxygen oxidoreductase (3-hydroxylating) (EC 1.14.13.3, 1.14.14.9), encoded by noz:DMB37_02710.
- 4-Hydroxyphenylacetate + NADH + O2 + H+ → Homoprotocatechuate + H2O + NAD in the cytosol. 4-hydroxyphenylacetate,NADH:oxygen oxidoreductase (3-hydroxylating) (EC 1.14.13.3, 1.14.14.9), encoded by noz:DMB37_02710.
- H+ + L-Tyrosine → CO2 + Tyramine in the cytosol. L Tyrosine Carboxy Lyase Tyramine Forming (EC 4.1.1.25, 4.1.1.28), encoded by nah:F5544_09000 or noz:DMB37_09560.
- Tyramine + H2O + O2 → 4-Hydroxyphenylacetaldehyde + NH3 + H2O2 in the cytosol. Tyramine:oxygen oxidoreductase(deaminating)(flavin-containing) (EC 1.4.3.21, 1.4.3.4, 1.4.3.6), encoded by nbr:O3I_022645 or noz:DMB37_28100 or ntp:CRH09_31970 or noz:DMB37_35965.
- H+ + L-Dopa → Dopamine + CO2 in the cytosol. 3,4-Dihydroxy-L-Phenylalanine Carboxy-Lyase (EC 4.1.1.25, 4.1.1.28), encoded by nah:F5544_09000 or noz:DMB37_09560.
- Dopamine + H2O + O2 → Protocatechuatealdehyde + NH3 + H2O2 in the cytosol. 4-(2-Aminoethyl)-1,2-benzenediol:oxygen (EC 1.4.3.21, 1.4.3.4, 1.4.3.6), encoded by nbr:O3I_022645 or noz:DMB37_28100 or ntp:CRH09_31970 or noz:DMB37_35965.
- 5-Carboxy-2-oxohept-3-enedioate + H+ → 2-Hydroxyhepta-2,4-dienedioate + CO2 in the cytosol. 5-Oxopent-3-ene-1,2,5-tricarboxylate carboxy-lyase (EC 4.1.1.68), encoded by sti:Sthe_2803.
- 2-Oxohept-3-enedioate ⇌ 2-Hydroxyhepta-2,4-dienedioate in the cytosol. rxn02885 (EC 5.3.2.M1, 5.3.3.-), encoded by sti:Sthe_2803.
- O2 + Homogentisate → 4-Maleylacetoacetate + H+ in the cytosol. Homogentisate 1,2-dioxygenase (EC 1.13.11.5), encoded by ntp:CRH09_37630.
- Fumarylacetoacetate + H2O → H+ + Fumarate + Acetoacetate in the cytosol. 4-Fumarylacetoacetate fumarylhydrola (EC 3.7.1.2), encoded by ntp:CRH09_37635.

Genes: nbr:O3I_022645, ntp:CRH09_31970, noz:DMB37_35965, noz:DMB37_28100, sdx:C4B68_10310, ntp:CRH09_01105, nsn:EXE58_18225, nno:NONO_c14340, bts:Btus_1061, sma:SAVERM_7169, bts:Btus_1549, bxe:Bxe_C1266, ntp:CRH09_16320, bxe:Bxe_B1066, nfa:NFA_38820, hya:HY04AAS1_1631, bul:BW21_1944, lbj:LBJ_2359, bpe:BP0777, mtv:RVBD_0781, ntp:CRH09_21265, noz:DMB37_02710, nah:F5544_09000, noz:DMB37_09560, sti:Sthe_2803, nfr:ERS450000_02869, ntp:CRH09_37630, ntp:CRH09_37635